Vitamin B6 metabolism in Acinetobacter baumannii ATCC 17978
Subsystem of AGORA2 Acinetobacter baumannii ATCC 17978, a genome-scale metabolic model of Acinetobacter baumannii ATCC 17978, version 2.01. It holds 10 reactions and 7 genes.

1. Erythrose 4-phosphate dehydrogenase (E4PD), EC 1.2.1.72
   D-Erythrose 4-phosphate + H2O + NAD+ <-> 4-Phospho-D-erythronate + 2 H+ + NADH  (cytosol)
   Genes: Acinetobacter_baumannii_ATCC_17978__.RAST.CDS.2586

2. Erythronate 4-phosphate (4per) dehydrogenase (PERD), EC 1.1.1.290
   4-Phospho-D-erythronate + NAD+ <-> H+ + NADH + 2-Oxo-3-hydroxy-4-phosphobutanoate  (cytosol)
   Genes: Acinetobacter_baumannii_ATCC_17978__.RAST.CDS.423

3. O-Phospho-4-hydroxy-L-threonine:2-oxoglutarate aminotransferase (OHPBAT), EC 2.6.1.52
   L-glutamate + 2-Oxo-3-hydroxy-4-phosphobutanoate <-> 2-Oxoglutarate + O-Phospho-4-hydroxy-L-threonine  (cytosol)
   Genes: Acinetobacter_baumannii_ATCC_17978__.RAST.CDS.401

4. 4-Hydroxy-L-threonine synthase (4HTHRS), EC 4.2.3.1
   H2O + O-Phospho-4-hydroxy-L-threonine -> 4-Hydroxy-L-threonine + phosphate  (cytosol)
   Genes: Acinetobacter_baumannii_ATCC_17978__.RAST.CDS.1673

5. NAD-dependent threonine 4-phosphate dehydrogenase (PHTHRDH), EC 1.1.1.262
   NAD+ + O-Phospho-4-hydroxy-L-threonine <-> 2-Amino-3-oxo-4-phosphonooxybutyrate + H+ + NADH  (cytosol)
   Genes: Acinetobacter_baumannii_ATCC_17978__.RAST.CDS.781

6. pyridoxine 5-phosphate synthase (PDX5PSYN), EC 2.6.99.2
   3-Amino-2-oxopropyl phosphate + 1-deoxy-D-xylulose 5-phosphate -> 2 H2O + H+ + Pyridoxine 5-phosphate + phosphate  (cytosol)
   Genes: Acinetobacter_baumannii_ATCC_17978__.RAST.CDS.295

7. Pyridoxine 5-Phosphate Oxidase (PDX5PO), EC 1.4.3.5
   O2 + Pyridoxine 5-phosphate -> Hydrogen peroxide + Pyridoxal 5-phosphate  (cytosol)
   Genes: Acinetobacter_baumannii_ATCC_17978__.RAST.CDS.1104

8. pyridoxine 5-phosphate oxidase (anaerboic (PDX5PO2), EC 1.4.3.5
   NAD+ + Pyridoxine 5-phosphate -> H+ + NADH + Pyridoxal 5-phosphate  (cytosol)

9. Pyridoxine biosynthesis glutamine amidotransferase (PLPS), EC 2.4.2.-
   Glyceraldehyde 3-phosphate + L-glutamine + D-ribulose 5-phosphate(2-) -> L-glutamate + 3 H2O + H+ + phosphate + Pyridoxal 5-phosphate  (cytosol)

10. Pyridoxamine 5-Phosphate Oxidase (PYAM5POr), EC 1.4.3.5
   H2O + O2 + Pyridoxamine 5-phosphate -> Hydrogen peroxide + Ammonium + Pyridoxal 5-phosphate  (cytosol)
   Genes: Acinetobacter_baumannii_ATCC_17978__.RAST.CDS.1104